Hyphomicrobium-nitrativorans (paromita98/RECONSTRUCTION-OF-GENOME-SCALE-METABOLIC-MODEL): ppGpp biosynthesis
Organism: Hyphomicrobium nitrativorans
16 reactions and 2 genes.

reaction | equation | compartment | EC | gene rule | PMID
ATP:2'-deoxy-5-hydroxymethylcytidine-5'-diphosphate phosphotransferase | ATP + 2'-Deoxy-5-hydroxymethylcytidine-5'-diphosphate <-> ADP + 2'-Deoxy-5-hydroxymethylcytidine-5'-triphosphate | cytosol | 2.7.4.6 | NC_022997_1_1371364_1371774 | -
ATP:UDP phosphotransferase | ATP + UDP <-> ADP + UTP | cytosol | 2.7.4.6 | NC_022997_1_1371364_1371774 | -
ATP:GDP phosphotransferase | ATP + GDP <-> ADP + GTP | cytosol | 2.7.4.6 | NC_022997_1_1371364_1371774 | -
ATP:nucleoside-diphosphate phosphotransferase | ATP + NDP <-> ADP + NTP | cytosol | 2.7.4.6 | NC_022997_1_1371364_1371774 | -
ATP:GTP 3'-diphosphotransferase | ATP + GTP -> 2 H+ + AMP + Guanosine 5'-triphosphate,3'-diphosphate | cytosol | 2.7.6.5 | NC_022997_1_3228676_3226412 | -
Guanosine 3'-diphosphate 5'-triphosphate 5'-phosphohydrolase | H2O + Guanosine 5'-triphosphate,3'-diphosphate -> H+ + Phosphate + Guanosine 3',5'-bis(diphosphate) | cytosol | 3.6.1.11 | - | -
guanosine-3',5'-bis(diphosphate) 3'-diphosphohydrolase | H2O + Guanosine 3',5'-bis(diphosphate) -> PPi + GDP | cytosol | 3.1.7.2 | NC_022997_1_3228676_3226412 | -
ATP:CDP phosphotransferase | ATP + CDP <-> ADP + CTP | cytosol | 2.7.4.6 | NC_022997_1_1371364_1371774 | -
ATP:IDP phosphotransferase | ATP + IDP <-> ADP + ITP | cytosol | 2.7.4.6 | NC_022997_1_1371364_1371774 | -
ATP:dADP phosphotransferase | ATP + dADP <-> ADP + dATP | cytosol | 2.7.4.6 | NC_022997_1_1371364_1371774 | -
ATP:dGDP phosphotransferase | ATP + dGDP <-> ADP + dGTP | cytosol | 2.7.4.6 | NC_022997_1_1371364_1371774 | -
ATP:dTDP phosphotransferase | ATP + dTDP <-> ADP + TTP | cytosol | 2.7.4.6 | NC_022997_1_1371364_1371774 | -
ATP:dCDP phosphotransferase | ATP + dCDP <-> ADP + dCTP | cytosol | 2.7.4.6 | NC_022997_1_1371364_1371774 | -
ATP:dUDP phosphotransferase | ATP + dUDP <-> ADP + dUTP | cytosol | 2.7.4.6 | NC_022997_1_1371364_1371774 | -
ATP:dIDP phosphotransferase | ATP + dIDP <-> ADP + dITP | cytosol | 2.7.4.6 | NC_022997_1_1371364_1371774 | -
GDP diphosphokinase | ATP + GDP -> 2 H+ + AMP + Guanosine 3',5'-bis(diphosphate) | cytosol | 2.7.6.5 | NC_022997_1_3228676_3226412 | -